AGORA 1.03 Bacteroides sp. 1_1_6: Glyoxylate and dicarboxylate metabolism
Organism: Bacteroides sp. 1_1_6
6 reactions and 3 genes.

reaction | equation | compartment | EC | gene rule | PMID
GCALDD: Glycolaldehyde Dehydrogenase | glycolaldehyde + H2O + NAD+ -> glycolate + 2 H+ + NADH | cytosol | 1.2.1.21 | - | -
GLYCLTDxr: Glycolate dehydrogenase (NAD) | glycolate + NAD+ <-> glyoxylate + H+ + NADH | cytosol | - | - | -
GLXCL: glyoxalate carboligase | 2 glyoxylate + H+ -> 2-Hydroxy-3-oxopropanoate + CO2 | cytosol | 4.1.1.47 | - | -
TRSARr: tartronate semialdehyde reductase | 2-Hydroxy-3-oxopropanoate + H+ + NADH <-> D-glycerate + NAD+ | cytosol | 1.1.1, 1.1.1.60 | - | -
LCARS: lacaldehyde reductase (S-propane-1,2-diol forming) | H+ + (S)-lactaldehyde + NADH <-> (S)-propane-1,2-diol + NAD+ | cytosol | 1.1.1.77 | 469586.3.peg.3565 | -
PGLYCP: Phosphoglycolate Phosphatase | 2-phosphonatoglycolate(3-) + H2O -> glycolate + phosphate | cytosol | 3.1.3.18 | 469586.3.peg.2091 or 469586.3.peg.2223 | -

Genes: 469586.3.peg.3565, 469586.3.peg.2091, 469586.3.peg.2223